One subsystem of Pseudomonas_SEED_model (Devlin-Moyer/macaw), a genome-scale metabolic model of Pseudomonas putida KT2440: 3 reactions and 4 genes.
The model file names no subsystems; reactions are grouped by the subsystem or pathway that their identifiers have in BiGG, VMH, KEGG or MetaCyc, so a group may be only a fragment of its pathway.

1. S-(hydroxymethyl)glutathione dehydrogenase, EC 1.-.-.-, 1.1.1.284
   NAD + S-(Hydroxymethyl)glutathione <=> NADH + H+ + S-Formylglutathione  (cytosol_0)
   Genes: PP_1616

2. D-Fructose-1,6-bisphosphate 1-phosphohydrolase, EC 3.1.3.11
   H2O + D-fructose-1,6-bisphosphate => Phosphate + D-fructose-6-phosphate  (cytosol_0)
   Genes: PP_5040 or PP_0059

3. D fructose 1 6 bisphosphate D glyceraldehyde 3 phosphate lyase glycerone phosphate forming, EC 4.1.2.13
   D-fructose-1,6-bisphosphate <=> Glycerone-phosphate + Glyceraldehyde3-phosphate  (cytosol_0)
   Genes: PP_4960

Genes: PP_1616, PP_5040, PP_0059, PP_4960

Subsystem: Methane metabolism